One subsystem of KBase model GCF_000196675.1, a genome-scale metabolic model of Pseudonocardia benzenivorans CB1190: 56 reactions and 74 genes.
The model file names no subsystems; reactions are grouped by the subsystem or pathway that their identifiers have in BiGG, VMH, KEGG or MetaCyc, so a group may be only a fragment of its pathway.

1. Lead (Pb+2) ABC transporter
   H2O [cytosol] + ATP [cytosol] + Pb [cytosol] -> ADP [cytosol] + Phosphate [cytosol] + H+ [cytosol] + Pb [extracellular space]
   Genes: PSED_RS06460 and PSED_RS21295 and PSED_RS05425 and PSED_RS34200 and PSED_RS30670 and PSED_RS00905 and PSED_RS21780 and PSED_RS00185 and PSED_RS00915

2. oligopeptide-transporting ATPase, EC 3.6.3.23, 3.A.1.5.-
   H2O [cytosol] + ATP [cytosol] + L-alanylglycine [extracellular space] -> ADP [cytosol] + Phosphate [cytosol] + H+ [cytosol] + L-alanylglycine [cytosol]
   Genes: (PSED_RS29990 and PSED_RS20420 and PSED_RS05055 and PSED_RS18430 and PSED_RS23185) or (PSED_RS18435 and PSED_RS29985 and PSED_RS20425 and PSED_RS08760 and PSED_RS23190) or (PSED_RS07075 and PSED_RS08745) or (PSED_RS11855 and PSED_RS20435 and PSED_RS05040)

3. Dipeptide transport via ABC system (ala-thr), EC 3.A.1.5.-
   H2O [cytosol] + ATP [cytosol] + ala-L-Thr-L [extracellular space] -> ADP [cytosol] + Phosphate [cytosol] + H+ [cytosol] + ala-L-Thr-L [cytosol]
   Genes: (PSED_RS29990 and PSED_RS20420 and PSED_RS05055 and PSED_RS18430 and PSED_RS23185) or (PSED_RS18435 and PSED_RS29985 and PSED_RS20425 and PSED_RS08760 and PSED_RS23190) or (PSED_RS07075 and PSED_RS08745) or (PSED_RS11855 and PSED_RS20435 and PSED_RS05040)

4. phosphate ABC transporter permease protein
   PPi [cytosol] + H+ [cytosol] -> PPi [extracellular space] + H+ [extracellular space]
   Genes: PSED_RS29090 and PSED_RS14585 and PSED_RS06430

5. Dipeptide transport via ABC system (ala-glu), EC 3.A.1.5.-
   H2O [cytosol] + ATP [cytosol] + ala-L-glu-L [extracellular space] -> ADP [cytosol] + Phosphate [cytosol] + H+ [cytosol] + ala-L-glu-L [cytosol]
   Genes: (PSED_RS29990 and PSED_RS20420 and PSED_RS05055 and PSED_RS18430 and PSED_RS23185) or (PSED_RS18435 and PSED_RS29985 and PSED_RS20425 and PSED_RS08760 and PSED_RS23190) or (PSED_RS07075 and PSED_RS08745) or (PSED_RS11855 and PSED_RS20435 and PSED_RS05040)

6. Branched chain amino acid:H+ symporter (Leucine)
   H+ [extracellular space] + L-Leucine [extracellular space] <-> H+ [cytosol] + L-Leucine [cytosol]
   Genes: PSED_RS35105 and PSED_RS17990

7. oligopeptide-transporting ATPase, EC 3.6.3.23, 3.A.1.5.-
   H2O [cytosol] + ATP [cytosol] + Cys-Gly [extracellular space] -> ADP [cytosol] + Phosphate [cytosol] + H+ [cytosol] + Cys-Gly [cytosol]
   Genes: (PSED_RS29990 and PSED_RS20420 and PSED_RS05055 and PSED_RS18430 and PSED_RS23185) or (PSED_RS18435 and PSED_RS20425 and PSED_RS29985 and PSED_RS08760 and PSED_RS23190) or (PSED_RS07075 and PSED_RS08745) or (PSED_RS11855 and PSED_RS20435 and PSED_RS05040)

8. Ammonia transport via diffusion
   NH3 [extracellular space] <-> NH3 [cytosol]
   Genes: PSED_RS23725

9. nickel transport via ABC system, EC 3.6.3.24, 7.2.2.i
   H2O [cytosol] + ATP [cytosol] + Ni2+ [extracellular space] -> ADP [cytosol] + Phosphate [cytosol] + H+ [cytosol] + Ni2+ [cytosol]
   Genes: PSED_RS11655 and PSED_RS34180

10. oligopeptide-transporting ATPase, EC 3.6.3.23, 3.A.1.5.-
   H2O [cytosol] + ATP [cytosol] + Gly-Met [extracellular space] -> ADP [cytosol] + Phosphate [cytosol] + H+ [cytosol] + Gly-Met [cytosol]
   Genes: (PSED_RS29990 and PSED_RS20420 and PSED_RS05055 and PSED_RS18430 and PSED_RS23185) or (PSED_RS18435 and PSED_RS20425 and PSED_RS29985 and PSED_RS08760 and PSED_RS23190) or (PSED_RS07075 and PSED_RS08745) or (PSED_RS11855 and PSED_RS20435 and PSED_RS05040)

11. cytochrome oxidase bo3 (ubiquinol-8: 2.5 protons)
   0.5 O2 [cytosol] + 2.5 H+ [cytosol] + Ubiquinol-8 [cytosol] -> H2O [cytosol] + 2.5 H+ [extracellular space] + Ubiquinone-8 [cytosol]
   Genes: (PSED_RS31925 and PSED_RS15610 and PSED_RS31920 and PSED_RS15615) or PSED_RS22945 or (PSED_RS13785 and PSED_RS13790) or (PSED_RS15605 and PSED_RS25495 and PSED_RS15600)

12. oligopeptide-transporting ATPase, EC 3.6.3.23, 3.A.1.5.-
   H2O [cytosol] + ATP [cytosol] + ala-L-asp-L [extracellular space] -> ADP [cytosol] + Phosphate [cytosol] + H+ [cytosol] + ala-L-asp-L [cytosol]
   Genes: (PSED_RS29990 and PSED_RS20420 and PSED_RS05055 and PSED_RS18430 and PSED_RS23185) or (PSED_RS18435 and PSED_RS29985 and PSED_RS20425 and PSED_RS08760 and PSED_RS23190) or (PSED_RS07075 and PSED_RS08745) or (PSED_RS11855 and PSED_RS20435 and PSED_RS05040)

13. Branched chain amino acid:H+ symporter (Isoleucine)
   H+ [extracellular space] + L-Isoleucine [extracellular space] <-> H+ [cytosol] + L-Isoleucine [cytosol]
   Genes: PSED_RS17990 and PSED_RS35105

14. Gly-Phe ABC transporters, EC 3.A.1.5.-
   H2O [cytosol] + ATP [cytosol] + Gly-Phe [extracellular space] -> ADP [cytosol] + Phosphate [cytosol] + H+ [cytosol] + Gly-Phe [cytosol]
   Genes: (PSED_RS29990 and PSED_RS20420 and PSED_RS05055 and PSED_RS18430 and PSED_RS23185) or (PSED_RS18435 and PSED_RS20425 and PSED_RS29985 and PSED_RS08760 and PSED_RS23190) or (PSED_RS07075 and PSED_RS08745) or (PSED_RS11855 and PSED_RS20435 and PSED_RS05040)

15. Gly-Cys ABC transporters, EC 3.A.1.5.-
   H2O [cytosol] + ATP [cytosol] + Gly-Cys [extracellular space] -> ADP [cytosol] + Phosphate [cytosol] + H+ [cytosol] + Gly-Cys [cytosol]
   Genes: (PSED_RS29990 and PSED_RS20420 and PSED_RS05055 and PSED_RS18430 and PSED_RS23185) or (PSED_RS18435 and PSED_RS20425 and PSED_RS29985 and PSED_RS08760 and PSED_RS23190) or (PSED_RS07075 and PSED_RS08745) or (PSED_RS11855 and PSED_RS20435 and PSED_RS05040)

16. Xanthine ion-coupled transport, EC 2.A.40.-.-
   H+ [extracellular space] + XAN [extracellular space] <-> H+ [cytosol] + XAN [cytosol]
   Genes: PSED_RS08865

17. oligopeptide-transporting ATPase, EC 3.6.3.23, 3.A.1.5.-
   H2O [cytosol] + ATP [cytosol] + Gly-Gln [extracellular space] -> ADP [cytosol] + Phosphate [cytosol] + H+ [cytosol] + Gly-Gln [cytosol]
   Genes: (PSED_RS29990 and PSED_RS20420 and PSED_RS05055 and PSED_RS18430 and PSED_RS23185) or (PSED_RS18435 and PSED_RS29985 and PSED_RS20425 and PSED_RS08760 and PSED_RS23190) or (PSED_RS07075 and PSED_RS08745) or (PSED_RS11855 and PSED_RS20435 and PSED_RS05040)

18. allantoin transport in via proton symport
   H+ [extracellular space] + Allantoin [extracellular space] <-> H+ [cytosol] + Allantoin [cytosol]
   Genes: PSED_RS15410

19. iron (III) dicitrate transport via ABC system
   H2O [cytosol] + ATP [cytosol] + 2 Citrate [extracellular space] + fe3 [extracellular space] -> ADP [cytosol] + Phosphate [cytosol] + H+ [cytosol] + 2 Citrate [cytosol] + fe3 [cytosol]
   Genes: PSED_RS10205

20. cytosine transport in via proton symport
   H+ [extracellular space] + Cytosine [extracellular space] <-> H+ [cytosol] + Cytosine [cytosol]
   Genes: PSED_RS05785 or PSED_RS15410

21. Thiamine transporter
   H+ [extracellular space] + Thiamin [extracellular space] <-> H+ [cytosol] + Thiamin [cytosol]
   Genes: PSED_RS15410

22. monosaccharide-transporting ATPase, EC 3.6.3.17
   H2O [cytosol] + ATP [cytosol] + Thyminose [extracellular space] -> ADP [cytosol] + Phosphate [cytosol] + H+ [cytosol] + Thyminose [cytosol]
   Genes: PSED_RS14990

23. Arsenate transporter
   Arsenate [cytosol] -> Arsenate [extracellular space]
   Genes: PSED_RS14680

24. Inorganic phosphate transporter, EC 2.A.20.-.-
   Phosphate [cytosol] + H+ [cytosol] -> Phosphate [extracellular space] + H+ [extracellular space]
   Genes: PSED_RS29090 and PSED_RS14585 and PSED_RS06430

25. ZN2t4
   Zn2+ [cytosol] + H+ [extracellular space] + K+ [extracellular space] <-> Zn2+ [extracellular space] + H+ [cytosol] + K+ [cytosol]
   Genes: PSED_RS21870 and PSED_RS29535

26. Gly-Try ABC transporters, EC 3.A.1.5.-
   H2O [cytosol] + ATP [cytosol] + Gly-Tyr [extracellular space] -> ADP [cytosol] + Phosphate [cytosol] + H+ [cytosol] + Gly-Tyr [cytosol]
   Genes: (PSED_RS29990 and PSED_RS20420 and PSED_RS05055 and PSED_RS18430 and PSED_RS23185) or (PSED_RS18435 and PSED_RS29985 and PSED_RS20425 and PSED_RS08760 and PSED_RS23190) or (PSED_RS07075 and PSED_RS08745) or (PSED_RS11855 and PSED_RS20435 and PSED_RS05040)

27. Proton sodium antiport
   H+ [cytosol] + Na+ [extracellular space] <-> H+ [extracellular space] + Na+ [cytosol]
   Genes: (PSED_RS13680 and PSED_RS02100) or (PSED_RS01195 and PSED_RS15585 and PSED_RS24435) or (PSED_RS01195 and PSED_RS15585 and PSED_RS24435)

28. cobalt transport in/out via permease (no H+)
   Co2+ [cytosol] <-> Co2+ [extracellular space]
   Genes: PSED_RS05325 and PSED_RS23755

29. chlorideion transport out via diffusion
   Cl- [cytosol] <-> Cl- [extracellular space]
   Genes: PSED_RS24825 and PSED_RS11365

30. oligopeptide-transporting ATPase, EC 3.6.3.23, 3.A.1.5.-
   H2O [cytosol] + ATP [cytosol] + Ala-Leu [extracellular space] -> ADP [cytosol] + Phosphate [cytosol] + H+ [cytosol] + Ala-Leu [cytosol]
   Genes: (PSED_RS29990 and PSED_RS20420 and PSED_RS05055 and PSED_RS18430 and PSED_RS23185) or (PSED_RS18435 and PSED_RS20425 and PSED_RS29985 and PSED_RS08760 and PSED_RS23190) or (PSED_RS07075 and PSED_RS08745) or (PSED_RS11855 and PSED_RS20435 and PSED_RS05040)

31. cadminum transport out via antiport
   H+ [extracellular space] + K+ [extracellular space] + Cd2+ [cytosol] <-> H+ [cytosol] + K+ [cytosol] + Cd2+ [extracellular space]
   Genes: PSED_RS21870 and PSED_RS29535

32. oligopeptide-transporting ATPase, EC 3.6.3.23
   H2O [cytosol] + ATP [cytosol] + gly-asp-L [extracellular space] -> ADP [cytosol] + Phosphate [cytosol] + H+ [cytosol] + gly-asp-L [cytosol]
   Genes: (PSED_RS29990 and PSED_RS20420 and PSED_RS05055 and PSED_RS18430 and PSED_RS23185) or (PSED_RS18435 and PSED_RS29985 and PSED_RS20425 and PSED_RS08760 and PSED_RS23190) or (PSED_RS07075 and PSED_RS08745) or (PSED_RS11855 and PSED_RS20435 and PSED_RS05040)

33. Fe(III)dicitrate-ABC transport, EC 3.6.3.34, 7.2.2.r
   H2O [cytosol] + ATP [cytosol] + Fe(III)dicitrate [extracellular space] -> ADP [cytosol] + Phosphate [cytosol] + H+ [cytosol] + Fe(III)dicitrate [cytosol]
   Genes: PSED_RS10205

34. nitrate transport in via proton symport
   H+ [extracellular space] + Nitrate [extracellular space] <-> H+ [cytosol] + Nitrate [cytosol]
   Genes: PSED_RS21460 and PSED_RS15355 and PSED_RS05455

35. Hypoxanthine ion-coupled transport
   H+ [extracellular space] + HYXN [extracellular space] <-> H+ [cytosol] + HYXN [cytosol]
   Genes: PSED_RS03055

36. Dipeptide transport via ABC system (gly-pro-L), EC 3.A.1.5.-
   H2O [cytosol] + ATP [cytosol] + gly-pro-L [extracellular space] -> ADP [cytosol] + Phosphate [cytosol] + H+ [cytosol] + gly-pro-L [cytosol]
   Genes: (PSED_RS29990 and PSED_RS20420 and PSED_RS05055 and PSED_RS18430 and PSED_RS23185) or (PSED_RS18435 and PSED_RS29985 and PSED_RS20425 and PSED_RS08760 and PSED_RS23190) or (PSED_RS07075 and PSED_RS08745) or (PSED_RS11855 and PSED_RS20435 and PSED_RS05040)

37. sulfate transport in via proton symport, EC 2.A.53.-.-
   Sulfate [extracellular space] + H+ [extracellular space] <-> Sulfate [cytosol] + H+ [cytosol]
   Genes: PSED_RS24890

38. cytochrome-c oxidase (H+/e- = 2), EC 1.9.3.1
   0.5 O2 [cytosol] + 6 H+ [cytosol] + 2 Cytochrome c2+ [cytosol] <-> H2O [cytosol] + 4 H+ [extracellular space] + 2 Cytochrome c3+ [cytosol]
   Genes: PSED_RS11775 and PSED_RS22705 and PSED_RS29260 and PSED_RS13800 and PSED_RS07490 and PSED_RS24945

39. D-ribose transport out via ABC system, EC 3.A.1.2.-
   H2O [cytosol] + ATP [cytosol] + D-Ribose [cytosol] -> ADP [cytosol] + Phosphate [cytosol] + H+ [cytosol] + D-Ribose [extracellular space]
   Genes: PSED_RS14990

40. Gly-Leu ABC transporters, EC 3.A.1.5.-
   H2O [cytosol] + ATP [cytosol] + Gly-Leu [extracellular space] -> ADP [cytosol] + Phosphate [cytosol] + H+ [cytosol] + Gly-Leu [cytosol]
   Genes: (PSED_RS29990 and PSED_RS20420 and PSED_RS05055 and PSED_RS18430 and PSED_RS23185) or (PSED_RS18435 and PSED_RS29985 and PSED_RS20425 and PSED_RS08760 and PSED_RS23190) or (PSED_RS07075 and PSED_RS08745) or (PSED_RS11855 and PSED_RS20435 and PSED_RS05040)

41. ABC-type manganese permease complex, EC 3.6.3.35, 3.A.1.15.-, 7.2.2.c
   H2O [cytosol] + ATP [cytosol] + Mn2+ [extracellular space] -> ADP [cytosol] + Phosphate [cytosol] + Mn2+ [cytosol] + H+ [cytosol]
   Genes: PSED_RS15195 and PSED_RS15190 and PSED_RS15185

42. O2 transport via diffusion
   O2 [extracellular space] <-> O2 [cytosol]

43. Dipeptide transport via ABC system (gly-glu)
   H2O [cytosol] + ATP [cytosol] + gly-glu-L [extracellular space] -> ADP [cytosol] + Phosphate [cytosol] + H+ [cytosol] + gly-glu-L [cytosol]
   Genes: (PSED_RS29990 and PSED_RS20420 and PSED_RS05055 and PSED_RS18430 and PSED_RS23185) or (PSED_RS18435 and PSED_RS29985 and PSED_RS20425 and PSED_RS08760 and PSED_RS23190) or (PSED_RS07075 and PSED_RS08745) or (PSED_RS11855 and PSED_RS20435 and PSED_RS05040)

44. L-valine transport in via proton symport
   H+ [extracellular space] + L-Valine [extracellular space] <-> H+ [cytosol] + L-Valine [cytosol]
   Genes: PSED_RS17990 and PSED_RS35105

45. oligopeptide-transporting ATPase, EC 3.6.3.23, 3.A.1.5.-
   H2O [cytosol] + ATP [cytosol] + Ala-Gln [extracellular space] -> ADP [cytosol] + Phosphate [cytosol] + H+ [cytosol] + Ala-Gln [cytosol]
   Genes: (PSED_RS29990 and PSED_RS20420 and PSED_RS05055 and PSED_RS18430 and PSED_RS23185) or (PSED_RS18435 and PSED_RS20425 and PSED_RS29985 and PSED_RS08760 and PSED_RS23190) or (PSED_RS07075 and PSED_RS08745) or (PSED_RS11855 and PSED_RS20435 and PSED_RS05040)

46. Uracil permease, EC 2.A.40.-.-
   H+ [extracellular space] + Uracil [extracellular space] <-> H+ [cytosol] + Uracil [cytosol]
   Genes: PSED_RS15410

47. Dipeptide transport via ABC system (met-ala), EC 3.A.1.5.-
   H2O [cytosol] + ATP [cytosol] + met-L-ala-L [extracellular space] -> ADP [cytosol] + Phosphate [cytosol] + H+ [cytosol] + met-L-ala-L [cytosol]
   Genes: (PSED_RS29990 and PSED_RS20420 and PSED_RS05055 and PSED_RS18430 and PSED_RS23185) or (PSED_RS18435 and PSED_RS29985 and PSED_RS20425 and PSED_RS08760 and PSED_RS23190) or (PSED_RS07075 and PSED_RS08745) or (PSED_RS11855 and PSED_RS20435 and PSED_RS05040)

48. Dipeptide transport via ABC system (gly-asn), EC 3.A.1.5.-
   H2O [cytosol] + ATP [cytosol] + gly-asn-L [extracellular space] -> ADP [cytosol] + Phosphate [cytosol] + H+ [cytosol] + gly-asn-L [cytosol]
   Genes: (PSED_RS29990 and PSED_RS20420 and PSED_RS05055 and PSED_RS18430 and PSED_RS23185) or (PSED_RS18435 and PSED_RS20425 and PSED_RS29985 and PSED_RS08760 and PSED_RS23190) or (PSED_RS07075 and PSED_RS08745) or (PSED_RS11855 and PSED_RS20435 and PSED_RS05040)

49. oligopeptide-transporting ATPase, EC 3.6.3.23, 3.A.1.5.-
   H2O [cytosol] + ATP [cytosol] + Ala-His [extracellular space] -> ADP [cytosol] + Phosphate [cytosol] + H+ [cytosol] + Ala-His [cytosol]
   Genes: (PSED_RS29990 and PSED_RS20420 and PSED_RS05055 and PSED_RS18430 and PSED_RS23185) or (PSED_RS18435 and PSED_RS29985 and PSED_RS20425 and PSED_RS08760 and PSED_RS23190) or (PSED_RS07075 and PSED_RS08745) or (PSED_RS11855 and PSED_RS20435 and PSED_RS05040)

50. CO2 transporter via diffusion
   CO2 [extracellular space] <-> CO2 [cytosol]

51. Copper transport via ABC system
   H2O [cytosol] + ATP [cytosol] + Cu2+ [extracellular space] -> ADP [cytosol] + Phosphate [cytosol] + Cu2+ [cytosol] + H+ [cytosol]
   Genes: PSED_RS06460 and PSED_RS21295 and PSED_RS05425 and PSED_RS34200 and PSED_RS30670 and PSED_RS00905 and PSED_RS21780 and PSED_RS00185 and PSED_RS00915

52. Copper-transporting ATPase, EC 3.6.3.-, 3.6.3.4, 3.A.3.-.-
   H2O [cytosol] + ATP [cytosol] + Cu2+ [cytosol] -> ADP [cytosol] + Phosphate [cytosol] + Cu2+ [extracellular space] + H+ [cytosol]
   Genes: PSED_RS06460 and PSED_RS21295 and PSED_RS05425 and PSED_RS34200 and PSED_RS30670 and PSED_RS00905 and PSED_RS21780 and PSED_RS00185 and PSED_RS00915

53. Mg2+-importing ATPase, EC 3.6.3.2, 7.2.2.m
   H2O [cytosol] + ATP [cytosol] + Mg [extracellular space] -> ADP [cytosol] + Phosphate [cytosol] + H+ [cytosol] + Mg [cytosol]

54. magnesium transport in/out via permease (no H+), EC 1.A.35.-.-
   Mg [cytosol] <-> Mg [extracellular space]
   Genes: PSED_RS05325 and PSED_RS23755

55. EX_pro_L_e
   L-Proline [cytosol] <-> L-Proline [extracellular space]
   Genes: PSED_RS03220

56. L-proline transport in via proton symport
   H+ [extracellular space] + L-Proline [extracellular space] <-> H+ [cytosol] + L-Proline [cytosol]
   Genes: PSED_RS03220

Genes: PSED_RS06460, PSED_RS21295, PSED_RS05425, PSED_RS34200, PSED_RS30670, PSED_RS00905, PSED_RS21780, PSED_RS00185, PSED_RS00915, PSED_RS29990, PSED_RS20420, PSED_RS05055, PSED_RS18430, PSED_RS23185, PSED_RS18435, PSED_RS29985, PSED_RS20425, PSED_RS08760, PSED_RS23190, PSED_RS07075, PSED_RS08745, PSED_RS11855, PSED_RS20435, PSED_RS05040, PSED_RS29090, PSED_RS14585, PSED_RS06430, PSED_RS35105, PSED_RS17990, PSED_RS23725, PSED_RS11655, PSED_RS34180, PSED_RS31925, PSED_RS15610, PSED_RS31920, PSED_RS15615, PSED_RS22945, PSED_RS13785, PSED_RS13790, PSED_RS15605, PSED_RS25495, PSED_RS15600, PSED_RS08865, PSED_RS15410, PSED_RS10205, PSED_RS05785, PSED_RS14990, PSED_RS14680, PSED_RS21870, PSED_RS29535, PSED_RS03220, PSED_RS13680, PSED_RS02100, PSED_RS01195, PSED_RS15585, PSED_RS24435, PSED_RS05325, PSED_RS23755, PSED_RS24825, PSED_RS11365, PSED_RS21460, PSED_RS15355, PSED_RS05455, PSED_RS03055, PSED_RS24890, PSED_RS11775, PSED_RS22705, PSED_RS29260, PSED_RS13800, PSED_RS07490, PSED_RS24945, PSED_RS15195, PSED_RS15190, PSED_RS15185

Subsystem: Transport